Cardiolipin Biosynthesis CL(14:0/15:0/i-16:0/i-21:0) (SMP0199583)

Organism: Homo sapiens
Category: Metabolite Pathway / Metabolic

Description:
Cardiolipin (CL) is an important component of the inner mitochondrial membrane where it constitutes about 20% of the total lipid composition. It is essential for the optimal function of numerous enzymes that are involved in mitochondrial energy metabolism (Wikipedia). Cardiolipin biosynthesis occurs mainly in the mitochondria, but there also exists an alternative synthesis route for CDP-diacylglycerol that takes place in the endoplasmic reticulum. This second route may supplement this pathway. All membrane-localized enzymes are coloured dark green in the image. First, dihydroxyacetone phosphate (or glycerone phosphate) from glycolysis is used by the cytosolic enzyme glycerol-3-phosphate dehydrogenase [NAD(+)] to synthesize sn-glycerol 3-phosphate. Second, the mitochondrial outer membrane enzyme glycerol-3-phosphate acyltransferase esterifies an acyl-group to the sn-1 position of sn-glycerol 3-phosphate to form 1-acyl-sn-glycerol 3-phosphate (lysophosphatidic acid or LPA). Third, the enzyme 1-acyl-sn-glycerol-3-phosphate acyltransferase converts LPA into phosphatidic acid (PA or 1,2-diacyl-sn-glycerol 3-phosphate) by esterifying an acyl-group to the sn-2 position of the glycerol backbone. PA is then transferred to the inner mitochondrial membrane to continue cardiolipin synthesis. Fourth, magnesium-dependent phosphatidate cytidylyltransferase catalyzes the conversion of PA into CDP-diacylglycerol. Fifth, CDP-diacylglycerol--glycerol-3-phosphate 3-phosphatidyltransferase synthesizes phosphatidylglycerophosphate (PGP). Sixth, phosphatidylglycerophosphatase and protein-tyrosine phosphatase dephosphorylates PGP to form phosphatidylglycerol (PG). Last, cardiolipin synthase catalyzes the synthesis of cardiolipin by transferring a phosphatidyl group from a second CDP-diacylglycerol to PG. It requires a divalent metal cation cofactor.

Proteins:
Glycerol-3-phosphate dehydrogenase [NAD(+)], cytoplasmic (GPD1, P21695); 1-Acyl-sn-glycerol-3-phosphate acyltransferase epsilon (AGPAT5, Q9NUQ2); Phosphatidate cytidylyltransferase 2 (CDS2, O95674); CDP-diacylglycerol--glycerol-3-phosphate 3-phosphatidyltransferase, mitochondrial (PGS1, Q32NB8); Phosphatidylglycerophosphatase and protein-tyrosine phosphatase 1 (PTPMT1, Q8WUK0); Cardiolipin synthase (CRLS1, Q9UJA2); Glycerol-3-phosphate acyltransferase

Genes in the diagram:
GPAM

Metabolites:
CDP-DG(14:0/15:0); CDP-DG(i-16:0/i-21:0); Coenzyme A; Cytidine monophosphate; Cytidine triphosphate; Dihydroxyacetone phosphate; Glycerol 3-phosphate; Hydrogen Ion; LysoPA(14:0/0:0); NAD; NADH; PA(14:0/15:0); Pentadecanoyl-CoA; PG(16:0/16:0); PGP(14:0/15:0); Phosphate; Pyrophosphate; Tetradecanoyl-CoA ; Water

Reactions among these elements:
1. Dihydroxyacetone phosphate + NADH => Glycerol 3-phosphate + NAD; catalyst: Glycerol-3-phosphate dehydrogenase [NAD(+)], cytoplasmic (GPD1)
2. CDP-DG(14:0/15:0) + Glycerol 3-phosphate => PGP(14:0/15:0) + Cytidine monophosphate; catalyst: CDP-diacylglycerol--glycerol-3-phosphate 3-phosphatidyltransferase, mitochondrial
3. Tetradecanoyl-CoA  + Glycerol 3-phosphate => Coenzyme A + LysoPA(14:0/0:0); catalyst: Glycerol-3-phosphate acyltransferase (GPAM), glycerol-3-phosphate acyltransferase
4. LysoPA(14:0/0:0) + Pentadecanoyl-CoA => Coenzyme A + PA(14:0/15:0); catalyst: 1-Acyl-sn-glycerol-3-phosphate acyltransferase epsilon

References:
PMID 16678169, PMID 21173190, PMID 22409430, PMID 16460752, PMID 24549054, PMID 7772607, PMID 14702039, PMID 17974005